One subsystem of AGORA 1.03 Methylobacterium populi BJ001, a genome-scale metabolic model of Methylobacterium populi BJ001: 4 reactions and 5 genes.

- 4-Aminobutanal + H2O + NAD+ -> 4-Aminobutanoate + 2 H+ + NADH in the cytosol. Aminobutyraldehyde Dehydrogenase (EC 1.2.1.-, 1.2.1.19, 1.2.1.3), encoded by (g.1485.peg.476 or g.1485.peg.945 or g.1485.peg.2980) or g.1485.peg.2685.
- 4-Aminobutanal + H2O + NADP+ <-> 4-Aminobutanoate + 2 H+ + NADPH in the cytosol. 4-Aminobutyraldehyde:nad[c]+ oxidoreductase, encoded by g.1485.peg.476 or g.1485.peg.2980 or g.1485.peg.945.
- beta-Aminopropion aldehyde + H2O + NAD+ -> beta-alanine + 2 H+ + NADH in the cytosol. Beta-Aminopropion Aldehyde:NAD+ Oxidoreductase, encoded by g.1485.peg.476 or g.1485.peg.945 or g.1485.peg.2980.
- beta-alanine + pyruvate <-> L-alanine + 3-oxopropanoate in the cytosol. B-alanine-pyruvate aminotransferase (EC 2.6.1.18), encoded by g.1485.peg.2905.

Genes: g.1485.peg.476, g.1485.peg.945, g.1485.peg.2980, g.1485.peg.2685, g.1485.peg.2905

Subsystem: beta-Alanine metabolism